model_cameo (sulheim/iKS1317): Threonine and Lysine Metabolism
Organism: Streptomyces coelicolor A3(2)
15 reactions and 22 genes.
The model file names no subsystems; reactions are grouped by the subsystem or pathway that their identifiers have in BiGG, VMH, KEGG or MetaCyc, so a group may be only a fragment of its pathway.

reaction | equation | compartment | EC | gene rule | PMID
AOBUTDs: L-2-amino-3-oxobutanoate decarboxylation (spontaneous) | H+ + L-2-Amino-3-oxobutanoate -> Aminoacetone + CO2 | cytoplasm | 1.1.1.381 | none (spontaneous) | -
APPLDHr: (R)-aminopropanol dehydrogenase | Aminoacetone + H+ + NADH -> 1-Aminopropan-2-ol + NAD+ | cytoplasm | 1.1.1.75, 2.3.1.37 | - | -
ASPK: aspartate kinase | L-Aspartate + ATP <-> 4-Phospho-L-aspartate + ADP | cytoplasm | 2.7.2.4 | SCO3615 | -
ASAD: aspartate-semialdehyde dehydrogenase | Phosphate + NADP+ + L-Aspartate 4-semialdehyde <-> NADPH + 4-Phospho-L-aspartate + H+ | cytoplasm | 1.2.1.11 | SCO2640 or SCO3614 | -
HSDy: homoserine dehydrogenase (NADPH) | L-Homoserine + NADP+ <-> NADPH + H+ + L-Aspartate 4-semialdehyde | cytoplasm | 1.1.1.3 | SCO0420 or SCO5354 | -
DHDPS: dihydrodipicolinate synthase | Pyruvate + L-Aspartate 4-semialdehyde -> H2O + H+ + 2,3-Dihydrodipicolinate | cytoplasm | - | SCO1889 or SCO1912 or SCO5744 or SCO6292 | -
DHDPRy: dihydrodipicolinate reductase (NADPH) | NADPH + H+ + 2,3-Dihydrodipicolinate -> 2,3,4,5-Tetrahydrodipicolinate + NADP+ + H2O | cytoplasm | 1.3.1.26 | SCO5739 | -
THDPS: tetrahydrodipicolinate succinylase | H2O + Succinyl-CoA + 2,3,4,5-Tetrahydrodipicolinate -> CoA + N-Succinyl-2-L-amino-6-oxoheptanedioate | cytoplasm | 2.3.1.117 | SCO1916 | -
SDPTA: succinyldiaminopimelate transaminase | N-Succinyl-LL-2,6-diaminoheptanedioate + 2-Oxoglutarate <-> N-Succinyl-2-L-amino-6-oxoheptanedioate + L-Glutamate | cytoplasm | 2.6.1.17 | SCO1577 or SCO3658 | -
HSK: homoserine kinase | L-Homoserine + ATP -> H+ + O-Phospho-L-homoserine + ADP | cytoplasm | 2.7.1.39 | SCO5356 | -
THRS: threonine synthase | H2O + O-Phospho-L-homoserine -> Phosphate + L-Threonine | cytoplasm | 4.2.3.1 | SCO4293 or SCO5355 | -
SDPDS: succinyl-diaminopimelate desuccinylase | H2O + N-Succinyl-LL-2,6-diaminoheptanedioate -> Succinate + LL-2,6-Diaminoheptanedioate | cytoplasm | 3.5.1.18 | SCO5139 | -
DAPE: diaminopimelate epimerase | LL-2,6-Diaminoheptanedioate <-> meso-2,6-Diaminoheptanedioate | cytoplasm | 5.1.1.7 | SCO5793 | -
DAPDC: diaminopimelate decarboxylase | H+ + meso-2,6-Diaminoheptanedioate -> L-Lysine + CO2 | cytoplasm | 4.1.1.20 | SCO0315 or SCO5353 or SCO6438 | -
LYSDC: lysine decarboxylase | L-Lysine + H+ -> CO2 + 1,5-Diaminopentane | cytoplasm | 4.1.1.18 | SCO7311 | -